One subsystem of 1750.7 (emmamglass/ProbioticsAndWomensHealth), a genome-scale metabolic model of Arachnia propionica: 16 reactions and 29 genes.
The model file names no subsystems; reactions are grouped by the subsystem or pathway that their identifiers have in BiGG, VMH, KEGG or MetaCyc, so a group may be only a fragment of its pathway.
Gene identifiers with a prefix, such as ppc:HMPREF9154_1155, appear to be sequence matches in KEGG and can belong to other species.

1. ATP:2-dehydro-3-deoxy-D-gluconate 6-phosphotransferase, EC 2.7.1.45
   2-keto-3-deoxygluconate + ATP <-> 2-Dehydro-3-deoxy-D-galactonate 6-phosphate + ADP + H+  (cytosol)
   Genes: ppc:HMPREF9154_1155

2. 2-Deoxy-D-Ribose-5-Phosphate Acetaldehyde-Lyase (D-Glyceraldehyde-3-Phosphate-Forming), EC 4.1.2.4
   deoxyribose-5-phosphate <-> Glyceraldehyde3-phosphate + Acetaldehyde  (cytosol)
   Genes: ppc:HMPREF9154_0607 or ppc:HMPREF9154_2810

3. Transketolase, EC 2.2.1.1
   D-Xylulose5-phosphate + alpha-D-Ribose 5-phosphate <-> Sedoheptulose7-phosphate + Glyceraldehyde3-phosphate  (cytosol)
   Genes: ppc:HMPREF9154_1164 or apv:Apar_0129

4. D-Fructose 6-phosphate:D-glyceraldehyde-3-phosphate glycolaldehyde transferase, EC 2.2.1.1
   D-Xylulose5-phosphate + D-Erythrose4-phosphate <-> Glyceraldehyde3-phosphate + 6-O-phosphonato-beta-D-fructofuranose  (cytosol)
   Genes: ppc:HMPREF9154_1164 or apv:Apar_0129

5. Transaldolase, EC 2.2.1.2
   Glyceraldehyde3-phosphate + Sedoheptulose7-phosphate <-> D-fructose-6-phosphate + D-Erythrose4-phosphate  (cytosol)
   Genes: ppc:HMPREF9154_0130 or too:C7K38_08835

6. 2-Dehydro-3-Deoxy-D-Gluconate-6-Phosphate D-Glyceraldehyde-3-Phosphate-Lyase, EC 4.1.2.-, 4.1.2.14
   2-Keto-3-deoxy-6-phosphogluconate <-> Pyruvate + Glyceraldehyde3-phosphate  (cytosol)
   Genes: ppc:HMPREF9154_2534

7. Ribokinase, EC 2.7.1.15
   D-Ribose + ATP <-> ADP + H+ + ribose-5-phosphate  (cytosol)
   Genes: sera:Ser39006_001455 or ppc:HMPREF9154_0470 or sod:Sant_2358 or cmc:CMN_00324

8. 5-phosphoribose isomerase, EC 5.3.1.6
   ribose-5-phosphate <-> D-Ribulose5-phosphate  (cytosol)
   Genes: ppc:HMPREF9154_0699 or ppc:HMPREF9154_2287 or ppc:HMPREF9154_1850

9. Erythrose-4-Phosphate Epimerase, EC 5.1.3.1
   D-Ribulose5-phosphate <-> D-Xylulose5-phosphate  (cytosol)
   Genes: ppc:HMPREF9154_1614

10. Phosphogluconate Dehydrogenase (Decarboxylating), EC 1.1.1.351, 1.1.1.44
   NADP + 6-Phospho-D-gluconate <-> NADPH + CO2 + D-Ribulose5-phosphate  (cytosol)
   Genes: mkr:MKOR_00050 or ppc:HMPREF9154_1875 or snu:SPNA45_01674

11. 5-phosphoribose pyrophosphorylase, EC 2.7.6.1
   ATP + ribose-5-phosphate <-> AMP + H+ + PRPP  (cytosol)
   Genes: ppc:HMPREF9154_0568 or ppc:HMPREF9154_3106

12. Deoxyribokinase, EC 2.7.1.15
   ADP + H+ + deoxyribose-5-phosphate <-> Thyminose + ATP  (cytosol)
   Genes: sera:Ser39006_001455 or ppc:HMPREF9154_0470 or sod:Sant_2358 or cmc:CMN_00324

13. ATP:(R)-glycerate 2-phosphotransferase, EC 2.7.1.-, 2.7.1.165, 2.7.1.31
   Glycerate + ATP <-> ADP + H+ + 2-Phospho-D-glycerate  (cytosol)
   Genes: ppc:HMPREF9154_2087 or caer:CSV91_07250

14. Phosphoglucomutase, EC 5.4.2.2, 5.4.2.7
   Ribose 1-phosphate <-> alpha-D-Ribose 5-phosphate  (cytosol)
   Genes: salx:SALLE_v1c03860 or ppd:Ppro_2017 or ppc:HMPREF9154_1435

15. 6-phosphoglucose dehydrogenase, EC 1.1.1.49
   NADP + beta-D-Glucose 6-phosphate <-> NADPH + H+ + 6-phospho-D-glucono-1-5-lactone  (cytosol)
   Genes: ppc:HMPREF9154_1077

16. 6-Phosphogluconolactonase, EC 3.1.1.31
   6-phospho-D-glucono-1-5-lactone + H2O <-> 6-Phospho-D-gluconate + H+  (cytosol)
   Genes: ppc:HMPREF9154_1075 or noa:BKM31_22520

Subsystem: Pentose phosphate pathway